# Nucleotide metabolism - Mycolicibacterium celeriflavum
KEGG pathway mcee01232
Organism: Mycolicibacterium celeriflavum (Prokaryotes > Bacteria > Actinomycetota > Mycolicibacterium)
Derived from the reference map by orthology, which does not show that the pathway is active here.
Only part of this genome's gene assignments is listed here.
Class: Pathway map

## Deoxyribonucleotide biosynthesis, ADP/GDP/CDP/UDP => dATP/dGTP/dCTP/dUTP (module M00053, complete in this genome)
(1) ADP => dADP. dADP + Thioredoxin disulfide + H2O <=> Thioredoxin + ADP (R02017, EC 1.17.4.1). Catalysed by ribonucleoside-diphosphate reductase alpha chain: MCEL_17290; ribonucleoside-diphosphate reductase beta chain: nrdF2 (MCEL_17190).
(2) dADP <=> dATP. ATP + dADP <=> ADP + dATP (R01137, EC 2.7.4.6). Catalysed by nucleoside-diphosphate kinase: ndk (MCEL_01810).
(3) New starting compound: GDP => dGDP. dGDP + Thioredoxin disulfide + H2O <=> GDP + Thioredoxin (R02019, EC 1.17.4.1). Catalysed by ribonucleoside-diphosphate reductase alpha chain: MCEL_17290; ribonucleoside-diphosphate reductase beta chain: nrdF2.
(4) dGDP <=> dGTP. ATP + dGDP <=> ADP + dGTP (R01857, EC 2.7.4.6). Catalysed by nucleoside-diphosphate kinase: ndk.
(5) New starting compound: CDP => dCDP. dCDP + Thioredoxin disulfide + H2O <=> Thioredoxin + CDP (R02024, EC 1.17.4.1). Catalysed by ribonucleoside-diphosphate reductase alpha chain: MCEL_17290; ribonucleoside-diphosphate reductase beta chain: nrdF2.
(6) dCDP <=> dCTP. ATP + dCDP <=> ADP + dCTP (R02326, EC 2.7.4.6). Catalysed by nucleoside-diphosphate kinase: ndk.
(7) New starting compound: UDP <=> dUDP. dUDP + Thioredoxin disulfide + H2O <=> Thioredoxin + UDP (R02018, EC 1.17.4.1). Catalysed by ribonucleoside-diphosphate reductase alpha chain: MCEL_17290; ribonucleoside-diphosphate reductase beta chain: nrdF2.
(8) dUDP <=> dUTP. ATP + dUDP <=> ADP + dUTP (R02331, EC 2.7.4.6). Catalysed by nucleoside-diphosphate kinase: ndk.

## Pyrimidine deoxyribonucleotide biosynthesis, UDP => dTTP (module M00938, complete in this genome)
(1) UDP <=> dUDP. Reaction R02018 (MCEL_17290, nrdF2), as in step 7 of module M00053.
(2) dUDP <=> dUTP. Reaction R02331 (ndk), as in step 8 of module M00053.
(3) dUTP => dUMP. dUTP + H2O <=> dUMP + Diphosphate (R02100, EC 3.6.1.23). Catalysed by dUTP diphosphatase: dut (MCEL_13230).
(4) dUMP => dTMP. dUMP + 5,10-Methylenetetrahydrofolate <=> Dihydrofolate + dTMP (R02101, EC 2.1.1.45). Catalysed by thymidylate synthase: thyA (MCEL_14080). Alternatively: 5,10-Methylenetetrahydrofolate + dUMP + NADPH + H+ <=> Tetrahydrofolate + dTMP + NADP+ (R06613, EC 2.1.1.148). Catalysed by thymidylate synthase (FAD): thyX (MCEL_14040).
(5) dTMP => dTDP. ATP + dTMP <=> ADP + dTDP (R02094, EC 2.7.4.9). Catalysed by dTMP kinase: tmk (MCEL_20140).
(6) dTDP <=> dTTP. ATP + dTDP <=> ADP + dTTP (R02093, EC 2.7.4.6). Catalysed by nucleoside-diphosphate kinase: ndk.

## Guanine ribonucleotide biosynthesis, IMP => GDP,GTP (module M00050, complete in this genome)
(1) IMP => Xanthosine 5'-phosphate. IMP + NAD+ + H2O <=> Xanthosine 5'-phosphate + NADH + H+ (R01130, EC 1.1.1.205). Catalysed by IMP dehydrogenase: MCEL_21970, guaB (MCEL_21980).
(2) Xanthosine 5'-phosphate => GMP. ATP + Xanthosine 5'-phosphate + Ammonia <=> AMP + Diphosphate + GMP (R01230, EC 6.3.5.2). Catalysed by GMP synthase (glutamine-hydrolysing): MCEL_06970, guaA (MCEL_21900). Alternatively: ATP + Xanthosine 5'-phosphate + L-Glutamine + H2O <=> AMP + Diphosphate + GMP + L-Glutamate (R01231, EC 6.3.5.2). Catalysed by GMP synthase (glutamine-hydrolysing): MCEL_06970, guaA.
(3) GMP <=> GDP. ATP + GMP <=> ADP + GDP (R00332, EC 2.7.4.8). Catalysed by guanylate kinase: gmk (MCEL_11660).
(4) GDP <=> GTP. ATP + GDP <=> ADP + GTP (R00330, EC 2.7.4.6). Catalysed by nucleoside-diphosphate kinase: ndk.

## Pyrimidine ribonucleotide biosynthesis, UMP => UDP/UTP,CDP/CTP (module M00052, complete in this genome)
(1) UMP <=> UDP. ATP + UMP <=> ADP + UDP (R00158, EC 2.7.4.22). Catalysed by uridylate kinase: pyrH (MCEL_15160).
(2) UDP <=> UTP. ATP + UDP <=> ADP + UTP (R00156, EC 2.7.4.6). Catalysed by nucleoside-diphosphate kinase: ndk.
(3) UTP => CTP. ATP + UTP + Ammonia <=> ADP + Orthophosphate + CTP (R00571, EC 6.3.4.2). Catalysed by CTP synthase: pyrG (MCEL_09140). Alternatively: ATP + UTP + L-Glutamine + H2O <=> ADP + Orthophosphate + CTP + L-Glutamate (R00573, EC 6.3.4.2). Catalysed by CTP synthase: pyrG.
(4) CTP <=> CDP. ATP + CDP <=> ADP + CTP (R00570, EC 2.7.4.6). Catalysed by nucleoside-diphosphate kinase: ndk.

## Adenine ribonucleotide degradation, AMP => Urate (module M00958, complete in this genome)
(1) AMP => IMP. Reaction R00181.
(2) IMP => Inosine. IMP + H2O <=> Inosine + Orthophosphate (R01126, EC 3.1.3.5). Catalysed by 5'-nucleotidase: MCEL_15600.
(3) From the substrate of step 1: AMP => Adenosine. AMP + H2O <=> Adenosine + Orthophosphate (R00183, EC 3.1.3.5). Catalysed by 5'-nucleotidase: MCEL_15600.
(4) Adenosine => Inosine. Adenosine + H2O <=> Inosine + Ammonia (R01560, EC 3.5.4.4). Catalysed by adenosine deaminase: add (MCEL_21160); purine-nucleoside/S-methyl-5'-thioadenosine phosphorylase / adenosine deaminase: MCEL_04480.
(5) Inosine <=> Hypoxanthine. Inosine + Orthophosphate <=> Hypoxanthine + alpha-D-Ribose 1-phosphate (R01863, EC 2.4.2.1). Catalysed by purine-nucleoside phosphorylase: punA (MCEL_21090); purine-nucleoside/S-methyl-5'-thioadenosine phosphorylase / adenosine deaminase: MCEL_04480.
(6) Hypoxanthine => Xanthine. Hypoxanthine + NAD+ + H2O <=> Xanthine + NADH + H+ (R01768, EC 1.17.1.4). Catalysed by xanthine dehydrogenase YagR molybdenum-binding subunit: MCEL_25160; xanthine dehydrogenase YagS FAD-binding subunit: MCEL_25150; xanthine dehydrogenase YagT iron-sulfur-binding subunit: MCEL_25140.
(7) Xanthine => Urate. Xanthine + NAD+ + H2O <=> Urate + NADH + H+ (R02103, EC 1.17.1.4). Catalysed by xanthine dehydrogenase YagR molybdenum-binding subunit: MCEL_25160; xanthine dehydrogenase YagS FAD-binding subunit: MCEL_25150; xanthine dehydrogenase YagT iron-sulfur-binding subunit: MCEL_25140.

## Adenine ribonucleotide biosynthesis, IMP => ADP,ATP (module M00049, complete in this genome)
(1) IMP => N6-(1,2-Dicarboxyethyl)-AMP. GTP + IMP + L-Aspartate <=> GDP + Orthophosphate + N6-(1,2-Dicarboxyethyl)-AMP (R01135, EC 6.3.4.4). Catalysed by adenylosuccinate synthase: purA (MCEL_28520).
(2) N6-(1,2-Dicarboxyethyl)-AMP => AMP. N6-(1,2-Dicarboxyethyl)-AMP <=> Fumarate + AMP (R01083, EC 4.3.2.2). Catalysed by adenylosuccinate lyase: purB (MCEL_39350).
(3) AMP <=> ADP. ATP + AMP <=> 2 ADP (R00127, EC 2.7.4.3). Catalysed by adenylate kinase: adk (MCEL_22740).
(4) ADP <=> ATP. ATP + NDP <=> ADP + Nucleoside triphosphate (R00331, EC 2.7.4.6). Catalysed by nucleoside-diphosphate kinase: ndk.

## Guanine ribonucleotide degradation, GMP => Urate (module M00959, partly present)
(1) GMP => Guanosine. GMP + H2O <=> Guanosine + Orthophosphate (R01227, EC 3.1.3.5). Catalysed by 5'-nucleotidase: MCEL_15600.
(2) Guanosine <=> Guanine. Guanosine + Orthophosphate <=> Guanine + alpha-D-Ribose 1-phosphate (R02147, EC 2.4.2.1). Catalysed by purine-nucleoside phosphorylase: punA; purine-nucleoside/S-methyl-5'-thioadenosine phosphorylase / adenosine deaminase: MCEL_04480.
(3) Guanine => Xanthine. Reaction R01676.
(4) Xanthine => Urate. Reaction R02103 (MCEL_25160, MCEL_25150, MCEL_25140), as in step 7 of module M00958.

## Further reactions
  Adenine <=> AMP. AMP + Diphosphate <=> Adenine + 5-Phospho-alpha-D-ribose 1-diphosphate (R00190, EC 2.4.2.7). Catalysed by adenine phosphoribosyltransferase: apt (MCEL_12380).
  Hypoxanthine => IMP. IMP + Diphosphate <=> Hypoxanthine + 5-Phospho-alpha-D-ribose 1-diphosphate (R01132, EC 2.4.2.8). Catalysed by hypoxanthine phosphoribosyltransferase: hpt (MCEL_37170).
  GMP => IMP. IMP + Ammonia + NADP+ <=> GMP + NADPH + H+ (R01134, EC 1.7.1.7). Catalysed by GMP reductase: MCEL_08210.
  dGTP => Deoxyguanosine. dGTP + H2O <=> Deoxyguanosine + Triphosphate (R01856, EC 3.1.5.1). Catalysed by dGTPase: dgt (MCEL_02650).
  dGMP => Deoxyguanosine. dGMP + H2O <=> Deoxyguanosine + Orthophosphate (R01968, EC 3.1.3.5). Catalysed by 5'-nucleotidase: MCEL_15600.
  Deoxyguanosine <=> Guanine. Deoxyguanosine + Orthophosphate <=> Guanine + 2-Deoxy-D-ribose 1-phosphate (R01969, EC 2.4.2.1). Catalysed by purine-nucleoside phosphorylase: punA.
  Guanine => GMP. GMP + Diphosphate <=> Guanine + 5-Phospho-alpha-D-ribose 1-diphosphate (R01229, EC 2.4.2.8). Catalysed by hypoxanthine phosphoribosyltransferase: hpt.
  dGMP <=> dGDP. ATP + dGMP <=> ADP + dGDP (R02090, EC 2.7.4.8). Catalysed by guanylate kinase: gmk.
  Uracil => UMP. UMP + Diphosphate <=> Uracil + 5-Phospho-alpha-D-ribose 1-diphosphate (R00966, EC 2.4.2.9). Catalysed by uracil phosphoribosyltransferase: upp (MCEL_21110); pyrimidine operon attenuation protein / uracil phosphoribosyltransferase: pyrR (MCEL_11740).
  UMP => Uridine. UMP + H2O <=> Uridine + Orthophosphate (R00963, EC 3.1.3.5). Catalysed by 5'-nucleotidase: MCEL_15600.
  CMP => Cytidine. CMP + H2O <=> Cytidine + Orthophosphate (R00511, EC 3.1.3.5). Catalysed by 5'-nucleotidase: MCEL_15600.
  CMP <=> CDP. ATP + CMP <=> ADP + CDP (R00512, EC 2.7.4.25). Catalysed by CMP/dCMP kinase: cmk (MCEL_09060).
  Cytidine => Uridine. Cytidine + H2O <=> Uridine + Ammonia (R01878, EC 3.5.4.5). Catalysed by cytidine deaminase: cdd (MCEL_21180).
  dUMP => dUDP. ATP + dUMP <=> ADP + dUDP (R02098, EC 2.7.4.9). Catalysed by dTMP kinase: tmk.
  dUMP => Deoxyuridine. dUMP + H2O <=> Deoxyuridine + Orthophosphate (R02102, EC 3.1.3.5). Catalysed by 5'-nucleotidase: MCEL_15600.
  dCMP => Deoxycytidine. dCMP + H2O <=> Deoxycytidine + Orthophosphate (R01664, EC 3.1.3.5). Catalysed by 5'-nucleotidase: MCEL_15600.
  dCMP <=> dCDP. ATP + dCMP <=> ADP + dCDP (R01665, EC 2.7.4.25). Catalysed by CMP/dCMP kinase: cmk.
  Deoxycytidine => Deoxyuridine. Deoxycytidine + H2O <=> Deoxyuridine + Ammonia (R02485, EC 3.5.4.5). Catalysed by cytidine deaminase: cdd.
  dCTP => dUTP. dCTP + H2O <=> dUTP + Ammonia (R02325, EC 3.5.4.13). Catalysed by dCTP deaminase: dcd (MCEL_29070).
  dTMP => Thymidine. dTMP + H2O <=> Thymidine + Orthophosphate (R01569, EC 3.1.3.5). Catalysed by 5'-nucleotidase: MCEL_15600.
  Thymidine <=> Thymine. Thymidine + Orthophosphate <=> Thymine + 2-Deoxy-D-ribose 1-phosphate (R01570, EC 2.4.2.4). Catalysed by thymidine phosphorylase: deoA (MCEL_21170).
  dTTP => dTMP. dTTP + H2O <=> dTMP + Diphosphate (R11323, EC 3.6.1.9, 3.6.1.-). Catalysed by nucleoside triphosphate diphosphatase: mazG (MCEL_42990); nucleoside triphosphate pyrophosphatase: MCEL_20510.
  Inosine => Hypoxanthine. Inosine + H2O <=> Hypoxanthine + D-Ribose (R01770, EC 3.2.2.1). Catalysed by purine nucleosidase: MCEL_21810.
  Adenosine <=> AMP. ATP + Adenosine <=> ADP + AMP (R00185, EC 2.7.1.20). Catalysed by adenosine kinase: MCEL_04020.
  Adenosine => Adenine. Adenosine + H2O <=> Adenine + D-Ribose (R01245, EC 3.2.2.1). Catalysed by purine nucleosidase: MCEL_21810.
  Adenosine <=> Adenine. Adenosine + Orthophosphate <=> Adenine + alpha-D-Ribose 1-phosphate (R01561, EC 2.4.2.1). Catalysed by purine-nucleoside phosphorylase: punA; purine-nucleoside/S-methyl-5'-thioadenosine phosphorylase / adenosine deaminase: MCEL_04480.
  Xanthine => Xanthosine 5'-phosphate. Xanthosine 5'-phosphate + Diphosphate <=> Xanthine + 5-Phospho-alpha-D-ribose 1-diphosphate (R02142, EC 2.4.2.8). Catalysed by hypoxanthine phosphoribosyltransferase: hpt.
  Xanthosine 5'-phosphate => Xanthosine. Xanthosine 5'-phosphate + H2O <=> Xanthosine + Orthophosphate (R02719, EC 3.1.3.5). Catalysed by 5'-nucleotidase: MCEL_15600.
  Xanthosine => Xanthine. Xanthosine + H2O <=> Xanthine + D-Ribose (R02143, EC 3.2.2.1). Catalysed by purine nucleosidase: MCEL_21810.
  Xanthosine <=> Xanthine. Xanthosine + Orthophosphate <=> Xanthine + alpha-D-Ribose 1-phosphate (R02297, EC 2.4.2.1). Catalysed by purine-nucleoside phosphorylase: punA.
  ATP => AMP. ATP + H2O <=> AMP + Diphosphate (R00087, EC 3.6.1.9). Catalysed by nucleoside triphosphate diphosphatase: mazG.
  GTP => GMP. GTP + H2O <=> GMP + Diphosphate (R00426, EC 3.6.1.9). Catalysed by nucleoside triphosphate diphosphatase: mazG.
  UTP => UMP. UTP + H2O <=> UMP + Diphosphate (R00662, EC 3.6.1.9, 3.6.1.-). Catalysed by nucleoside triphosphate diphosphatase: mazG; nucleoside triphosphate pyrophosphatase: MCEL_20510.
  CTP => CMP. CTP + H2O <=> CMP + Diphosphate (R00515, EC 3.6.1.9, 3.6.1.-). Catalysed by nucleoside triphosphate diphosphatase: mazG; nucleoside triphosphate pyrophosphatase: MCEL_20510.
  Guanosine => Guanine. Guanosine + H2O <=> Guanine + D-Ribose (R01677, EC 3.2.2.1). Catalysed by purine nucleosidase: MCEL_21810.
  XTP => Xanthosine 5'-phosphate. XTP + H2O <=> Xanthosine 5'-phosphate + Diphosphate (R02720, EC 3.6.1.66). Catalysed by XTP/dITP diphosphohydrolase: rdgB (MCEL_47070).
  dIDP <=> dITP. ATP + dIDP <=> ADP + dITP (R03530, EC 2.7.4.6). Catalysed by nucleoside-diphosphate kinase: ndk.
  dITP => 2'-Deoxyinosine 5'-phosphate. dITP + H2O <=> 2'-Deoxyinosine 5'-phosphate + Diphosphate (R03531, EC 3.6.1.66). Catalysed by XTP/dITP diphosphohydrolase: rdgB.
  2'-Deoxyinosine 5'-phosphate => Deoxyinosine. 2'-Deoxyinosine 5'-phosphate + H2O <=> Deoxyinosine + Orthophosphate (R12958, EC 3.1.3.5). Catalysed by 5'-nucleotidase: MCEL_15600.
  Deoxyinosine <=> Hypoxanthine. Deoxyinosine + Orthophosphate <=> Hypoxanthine + 2-Deoxy-D-ribose 1-phosphate (R02748, EC 2.4.2.1). Catalysed by purine-nucleoside phosphorylase: punA.
  IDP <=> ITP. ATP + IDP <=> ADP + ITP (R00722, EC 2.7.4.6). Catalysed by nucleoside-diphosphate kinase: ndk.
  dAMP <=> dADP. ATP + dAMP <=> ADP + dADP (R01547, EC 2.7.4.3). Catalysed by adenylate kinase: adk.
  dAMP => Deoxyadenosine. dAMP + H2O <=> Deoxyadenosine + Orthophosphate (R02088, EC 3.1.3.5). Catalysed by 5'-nucleotidase: MCEL_15600.
  Deoxyadenosine => Deoxyinosine. Deoxyadenosine + H2O <=> Deoxyinosine + Ammonia (R02556, EC 3.5.4.4). Catalysed by adenosine deaminase: add.
  Deoxyadenosine <=> Adenine. Deoxyadenosine + Orthophosphate <=> Adenine + 2-Deoxy-D-ribose 1-phosphate (R02557, EC 2.4.2.1). Catalysed by purine-nucleoside phosphorylase: punA.

## Modules complete in this genome
  Adenine ribonucleotide biosynthesis, IMP => ADP,ATP (M00049)
  Guanine ribonucleotide biosynthesis, IMP => GDP,GTP (M00050)
  Pyrimidine ribonucleotide biosynthesis, UMP => UDP/UTP,CDP/CTP (M00052)
  Deoxyribonucleotide biosynthesis, ADP/GDP/CDP/UDP => dATP/dGTP/dCTP/dUTP (M00053)
  Pyrimidine deoxyribonucleotide biosynthesis, UDP => dTTP (M00938)
  Adenine ribonucleotide degradation, AMP => Urate (M00958)
